TCA cycle VI (Helicobacter) in an organism or community that the file does not name
Subsystem of output_orthofinder_from_LF82 (PaulineGHG/aucomana), a genome-scale metabolic model of an organism or community that the file does not name. It holds 7 reactions and 12 genes.

reaction | equation | compartment | EC | gene rule | PMID
FUMHYDR-RXN: Fumarate hydratase class II | (S)-malate <=> H2O + fumarate | cytosol | - | (ECIAI1_4352) or (ECIAI1_1662) or (ECIAI1_1663) | -
R601-RXN: Fumarate reductase | a menaquinol + fumarate <=> a menaquinone + succinate | cytosol | - | (ECIAI1_4388) or (ECIAI1_4390) or (ECIAI1_4389) or (ECIAI1_4391) | -
RXNI-3: Malate:quinone oxidoreductase | (S)-malate + a menaquinone => oxaloacetate + a menaquinol | cytosol | - | ECIAI1_2294 | -
CITSYN-RXN: Citrate synthase | acetyl-CoA + H2O + oxaloacetate => citrate + CoA + H+ | cytosol | - | ECIAI1_0694 | -
ACONITATEDEHYDR-RXN: aconitate hydratase 2 | citrate <=> cis-aconitate + H2O | cytosol | - | (ECIAI1_1299) or (ECIAI1_0116) | -
ACONITATEHYDR-RXN: cis-aconitate hydratase | cis-aconitate + H2O <=> D-threo-isocitrate | cytosol | - | (ECIAI1_1299) or (ECIAI1_0116) | -
ISOCITDEH-RXN: Isocitrate dehydrogenase [NadP] | D-threo-isocitrate + NADP+ <=> 2-oxoglutarate + CO2 + NADPH | cytosol | - | ECIAI1_1174 | -

Genes: ECIAI1_1299, ECIAI1_0116, ECIAI1_0694, ECIAI1_4352, ECIAI1_1662, ECIAI1_1663, ECIAI1_1174, ECIAI1_4388, ECIAI1_4390, ECIAI1_4389, ECIAI1_4391, ECIAI1_2294